pyruvate fermentation to (R)-acetoin I in an organism or community that the file does not name
Subsystem of filtered-Reactions.tbl (DriesClose/Validation-PaRMMoSaHN), a genome-scale metabolic model of an organism or community that the file does not name. It holds 8 reactions and 6 genes.

1. (R)-Acetoin:NAD+ oxidoreductase (rxn15373_c0), EC 1.1.1.303
   NAD + (-)-acetoin <-> H+ + NADH + DTYL  (cytosol)
   Genes: EGBHEG_05730 or EGBHEG_23600

2. pyruvate:pyruvate acetaldehydetransferase (decarboxylating) (rxn00003_c0), EC 2.2.1.6, 4.1.3.18
   H+ + 2 Pyruvate -> CO2 + ALCTT  (cytosol)
   Genes: EGBHEG_04425 or EGBHEG_05630 or EGBHEG_09930 or EGBHEG_23935
   KEGG R00006; MetaNetX MNXR106335

3. 2-Acetolactate pyruvate-lyase (carboxylating) (rxn02185_c0), EC 2.2.1.6, 4.1.3.18
   ALCTT + TPP <-> Pyruvate + 2-Hydroxyethyl-ThPP  (cytosol)
   Genes: EGBHEG_04425 or EGBHEG_05630 or EGBHEG_09930 or EGBHEG_23935
   KEGG R03050; MetaNetX MNXR107912

4. pyruvate:thiamin diphosphate acetaldehydetransferase (decarboxylating) (rxn00011_c0), EC 2.2.1.6, 4.1.3.18
   H+ + Pyruvate + TPP -> CO2 + 2-Hydroxyethyl-ThPP  (cytosol)
   Genes: EGBHEG_04425 or EGBHEG_05630 or EGBHEG_09930 or EGBHEG_23935
   KEGG R00014; MetaNetX MNXR102428

5. (S)-2-Aceto-2-hydroxybutanoate pyruvate-lyase (carboxylating) (rxn03194_c0), EC 2.2.1.6, 4.1.3.18
   2-Hydroxyethyl-ThPP + 2-Oxobutyrate <-> TPP + 2-Aceto-2-hydroxybutanoate  (cytosol)
   Genes: EGBHEG_04425 or EGBHEG_05630 or EGBHEG_09930 or EGBHEG_23935

6. (S)-2-Acetolactate pyruvate-lyase (carboxylating) (rxn15491_c0), EC 2.2.1.6, 4.1.3.18
   TPP + (2S)-2-hydroxy-2-methyl-3-oxobutanoate <-> Pyruvate + 2-Hydroxyethyl-ThPP  (cytosol)
   Genes: EGBHEG_04425 or EGBHEG_05630 or EGBHEG_09930 or EGBHEG_23935

7. pyruvate:2-oxobutanoate acetaldehydetransferase (decarboxylating) (rxn08043_c0), EC 2.2.1.6, 4.1.3.18
   H+ + Pyruvate + 2-Oxobutyrate -> CO2 + 2-Aceto-2-hydroxybutanoate  (cytosol)
   Genes: EGBHEG_04425 or EGBHEG_05630 or EGBHEG_09930 or EGBHEG_23935

8. pyruvate:pyruvate acetaldehydetransferase (decarboxylating) (rxn15021_c0), EC 2.2.1.6, 4.1.3.18
   H+ + 2 Pyruvate -> CO2 + (2S)-2-hydroxy-2-methyl-3-oxobutanoate  (cytosol)
   Genes: EGBHEG_04425 or EGBHEG_05630 or EGBHEG_09930 or EGBHEG_23935